163_or_mb1_mdr_rdr_dp_mb2_lib_bz_fix (JorgeAEP/JorgeEspejel_MasterThesis): Transport, Outer Membrane
Organism: an organism or community that the file does not name
94 reactions and 32 genes.
The model file names no subsystems; reactions are grouped by the subsystem or pathway that their identifiers have in BiGG, VMH, KEGG or MetaCyc, so a group may be only a fragment of its pathway.

- 1,4-alpha-D-glucan [extracellular space] -> 1,4-alpha-D-glucan [periplasm]. 1,4-alpha-D-glucan transport via diffusion (extracellular to periplasm) irreversible (EC 2.4.1.161), encoded by PLDIME_01053. MetaNetX MNXR94694.
- 3,4-Dihydroxy-trans-cinnamate [extracellular space] <-> 3,4-Dihydroxy-trans-cinnamate [periplasm]. DHCINM transport via diffusion  extracellular to periplasm, no gene assigned. MetaNetX MNXR94832.
- 3-Methylbutanoic acid [extracellular space] <-> 3-Methylbutanoic acid [periplasm]. 3-methylbutanoic acid transport via diffusion (extracellular to periplasm), encoded by PLDIME_00853 or PLDIME_03836. MetaNetX MNXR94918.
- 3-Oxoadipate [extracellular space] <-> 3-Oxoadipate [periplasm]. 3OXOADPt LPAREN ex RPAREN, no gene assigned. MetaNetX MNXR94968.
- 3,4-Dihydroxybenzoate [extracellular space] <-> 3,4-Dihydroxybenzoate [periplasm]. Protocatechuate outher membrane transport, encoded by PLDIME_01964. MetaNetX MNXR94985.
- 4-Hydroxybenzoate [extracellular space] <-> 4-Hydroxybenzoate [periplasm]. 4-Hydroxybenzoate transport (extracellular), encoded by PLDIME_00801 or PLDIME_00853 or PLDIME_03836. MetaNetX MNXR95013.
- 5-Aminopentanoate [extracellular space] <-> 5-Aminopentanoate [periplasm]. D amino valeric acid transport via diffusion  extracellular to periplasm, no gene assigned.
- 6 acetylthiohexanoic acid [extracellular space] -> 6 acetylthiohexanoic acid [periplasm]. 6 acetylthiohexanoic acid transport via diffusion  extracellular to periplasm, encoded by PLDIME_00453.
- Adenosine [extracellular space] <-> Adenosine [periplasm]. Adenosine transport via diffusion (extracellular to periplasm), encoded by PLDIME_00113 or PLDIME_00114. MetaNetX MNXR95460.
- L alaninylhistidine [extracellular space] <-> L alaninylhistidine [periplasm]. L Alaninylhistidine transport via diffusion  extracellular to periplasm, encoded by PLDIME_01294.
- L alaninylleucine [extracellular space] <-> L alaninylleucine [periplasm]. L Alaninylleucine transport via diffusion  extracellular to periplasm, encoded by PLDIME_01294.
- L alaninylthreonine [extracellular space] <-> L alaninylthreonine [periplasm]. L Alaninylthreonine transport via diffusion  extracellular to periplasm, encoded by PLDIME_01294.
- L alaninyltryptophan [extracellular space] <-> L alaninyltryptophan [periplasm]. L Alaninyltryptophan transport via diffusion  extracellular to periplasm, encoded by PLDIME_01294.
- Ampicillin [extracellular space] <-> Ampicillin [periplasm]. Ampicilin transport  extracellular, no gene assigned.
- Arsenate [extracellular space] <-> Arsenate [periplasm]. Arsenate transporter (extracellular to periplasm), encoded by PLDIME_00853 or PLDIME_03836. MetaNetX MNXR96076.
- Beta alanylL alanine [extracellular space] <-> Beta alanylL alanine [periplasm]. Beta alanyl L alanine transport via diffusion  extracellular to periplasm, encoded by PLDIME_01294.
- Beta alanyl beta alanine [extracellular space] <-> Beta alanyl beta alanine [periplasm]. Beta alanyl beta alanine transport via diffusion  extracellular to periplasm, encoded by PLDIME_01294.
- Beta alanylL glycine [extracellular space] <-> Beta alanylL glycine [periplasm]. Beta alanyl L glycine transport via diffusion  extracellular to periplasm, encoded by PLDIME_01294.
- Beta alanylL leucine [extracellular space] <-> Beta alanylL leucine [periplasm]. L Histidinylglycine transport via diffusion  extracellular to periplasm, encoded by PLDIME_01294.
- Beta Alaninamide [extracellular space] <-> Beta Alaninamide [periplasm]. Beta Alaninamide transport via diffusion  extracellular to periplasm, encoded by PLDIME_01294.
- L-Carnosine [extracellular space] <-> L-Carnosine [periplasm]. L Carnosine transport via diffusion  extracellular to periplasm, encoded by PLDIME_01294.
- Choline sulfate [extracellular space] <-> Choline sulfate [periplasm]. CHOLS LPAREN ex RPAREN, no gene assigned. MetaNetX MNXR96705.
- Trans-Cinnamate [extracellular space] <-> Trans-Cinnamate [periplasm]. Cinnamic acid transport  diffusion  extra organism, no gene assigned.
- Chloramphenicol [periplasm] + H+ [periplasm] -> Chloramphenicol [extracellular space] + H+ [cytosol]. Chloramphenicol transport via TolC system, encoded by (PLDIME_00798 and PLDIME_00799 and PLDIME_00800) or (PLDIME_01247 and PLDIME_01248 and PLDIME_01249) or (PLDIME_01638 and PLDIME_04808 and PLDIME_04809). MetaNetX MNXR96809.
- Coniferol [extracellular space] <-> Coniferol [periplasm]. Conyferyl alcohol transport via diffusion  extracellular to periplasm, no gene assigned. MetaNetX MNXR96848.
- Carbon monoxide [extracellular space] <-> Carbon monoxide [periplasm]. Co transport via diffusion (extracellular to periplasm), spontaneous (no gene). MetaNetX MNXR96863.
- Copper [extracellular space] + H+ [periplasm] -> Copper [periplasm] + H+ [cytosol]. Cupper transport via ton system  extracellular, encoded by PLDIME_01525 and PLDIME_02311 and PLDIME_02312 and PLDIME_02313.
- Dodecanoate (n-C12:0) [extracellular space] -> Dodecanoate (n-C12:0) [periplasm]. Fatty acid (dodecanoate) transport via facilitated irreversible diffusion (extracellular to periplasm), encoded by PLDIME_00453. MetaNetX MNXR97211.
- D-Lysine [extracellular space] <-> D-Lysine [periplasm]. D lysine transport via diffusion  extracellular to periplasm, encoded by PLDIME_03504.
- N,N-Dimethylglycine [extracellular space] <-> N,N-Dimethylglycine [periplasm]. Dimethylglycine transport via diffusion  extracellular to periplasm, no gene assigned.
- Dimethyl sulfone [extracellular space] <-> Dimethyl sulfone [periplasm]. Dimethyl sulfone transport via diffusion  extracellular to periplasm, encoded by PLDIME_02448.
- D-Ornithine [extracellular space] <-> D-Ornithine [periplasm]. D ornithine transport via diffusion  extracellular to periplasm, no gene assigned.
- D Valine [extracellular space] <-> D Valine [periplasm]. D valine transport via diffusion  extracellular to periplasm, no gene assigned.
- Fe(III)dicitrate [extracellular space] + H+ [periplasm] -> Fe(III)dicitrate [periplasm] + H+ [cytosol]. Ferric-dicitrate transport via ton system (extracellular), encoded by (PLDIME_02311 and PLDIME_02312 and PLDIME_02313) or (PLDIME_03517 and PLDIME_03518 and PLDIME_04330) or (PLDIME_03518 and PLDIME_04328 and PLDIME_04330) or (PLDIME_00321 and PLDIME_02311 and PLDIME_02312 and PLDIME_02313). MetaNetX MNXR99509.
- Fe-enterobactin [extracellular space] + H+ [periplasm] -> Fe-enterobactin [periplasm] + H+ [cytosol]. Fe-enterobactin transport via ton system (extracellular), encoded by (PLDIME_03517 and PLDIME_03518) or (PLDIME_02311 and PLDIME_02312 and PLDIME_02313) or (PLDIME_03517 and PLDIME_03518 and PLDIME_04326) or (PLDIME_03517 and PLDIME_03518 and PLDIME_04330) or (PLDIME_03518 and PLDIME_04328 and PLDIME_04330). MetaNetX MNXR99549.
- Glycol [extracellular space] <-> Glycol [periplasm]. Glycol transport difusion, no gene assigned.
- L glycinylglutamine [extracellular space] <-> L glycinylglutamine [periplasm]. L Glycinylglutamine transport via diffusion  extracellular to periplasm, encoded by PLDIME_01294.
- L glycinylglutamate [extracellular space] <-> L glycinylglutamate [periplasm]. L Histidinylglycine transport via diffusion  extracellular to periplasm, encoded by PLDIME_01294.
- Glycylglycine [extracellular space] <-> Glycylglycine [periplasm]. L Glycinylglycine transport via diffusion  extracellular to periplasm, encoded by PLDIME_01294.
- L Glycinylmethionine [extracellular space] <-> L Glycinylmethionine [periplasm]. L Glycinylmethionine transport via diffusion  extracellular to periplasm, encoded by PLDIME_01294.
- Glycylphenylalanine [extracellular space] <-> Glycylphenylalanine [periplasm]. L GlyPhe transport via diffusion  extracellular to periplasm, encoded by PLDIME_01294.
- L glycinylserine [extracellular space] <-> L glycinylserine [periplasm]. L Glycinylserine transport via diffusion  extracellular to periplasm, encoded by PLDIME_01294.
- Guanine [extracellular space] <-> Guanine [periplasm]. Guanine transport via diffusion (extracellular to periplasm), encoded by PLDIME_00113 or PLDIME_00114 or PLDIME_00853 or PLDIME_03836. MetaNetX MNXR100465.
- 3 Hydroxy 4 acetylthiobutanoic acid [periplasm] <-> 3 Hydroxy 4 acetylthiobutanoic acid [extracellular space]. S 3 Hydroxyacetylthio acid transport diffusion C40  extracellularperiplasm, no gene assigned.
- Hexadecanoate (n-C16:0) [extracellular space] -> Hexadecanoate (n-C16:0) [periplasm]. Hexadecanoate transport via facilitated irreversible diffusion (extracellular to periplasm), encoded by PLDIME_00453. Rhea 45256, 45257; MetaNetX MNXR99101.
- Hexadecenoate (n-C16:1) [extracellular space] -> Hexadecenoate (n-C16:1) [periplasm]. Hexadecenoate transport via facilitated irreversible diffusion (extracellular to periplasm), encoded by PLDIME_00453. MetaNetX MNXR99102.
- L histidinylglycine [extracellular space] <-> L histidinylglycine [periplasm]. L Histidinylglycine transport via diffusion  extracellular to periplasm, encoded by PLDIME_01294.
- L histidinylhistidine [extracellular space] <-> L histidinylhistidine [periplasm]. L Histidinylhistidine transport via diffusion  extracellular to periplasm, encoded by PLDIME_01294.
- Heptanoate [extracellular space] -> Heptanoate [periplasm]. Heptanoate transport via diffusion  extracellular to periplasm, encoded by PLDIME_00453.
- Indole 3 acetate [periplasm] <-> Indole 3 acetate [extracellular space]. Indole 3 acetate transport  exterior, no gene assigned.
- Inosine [extracellular space] <-> Inosine [periplasm]. Inosine transport via diffusion (extracellular to periplasm), encoded by PLDIME_00113 or PLDIME_00114. MetaNetX MNXR100849.
- Leucylleucine [extracellular space] <-> Leucylleucine [periplasm]. Leucylleucine transport via diffusion  extracellular to periplasm, encoded by PLDIME_01294.
- Linoleic acid (all cis C18:2) n-6 [extracellular space] -> Linoleic acid (all cis C18:2) n-6 [periplasm]. Linoleic acid  n C182  transport periplasm, encoded by PLDIME_00453.
- Maltohexaose [extracellular space] -> Maltohexaose [periplasm]. Maltohexaose transport via diffusion (extracellular to periplasm) irreversible, encoded by PLDIME_01053. MetaNetX MNXR101354.
- Maltotriose [extracellular space] -> Maltotriose [periplasm]. Maltotriose transport via diffusion (extracellular to periplasm) irreversible, encoded by PLDIME_01053. MetaNetX MNXR101359.
- Maltotetraose [extracellular space] -> Maltotetraose [periplasm]. MaltotetraoseMaltotriose transport via diffusion (extracellular to periplasm) irreversible, encoded by PLDIME_01053. MetaNetX MNXR101361.
- Maltose [extracellular space] -> Maltose [periplasm]. MaltoseMaltotriose transport via diffusion (extracellular to periplasm) irreversible, encoded by PLDIME_01053. Rhea 33171, 33172; MetaNetX MNXR101364.
- 5-Methylcytosine [extracellular space] <-> 5-Methylcytosine [periplasm]. Cytosine transport in via diffusion, no gene assigned.
- M-Xylene [extracellular space] <-> M-Xylene [periplasm]. M xylene  outer membrane porin transport, no gene assigned. MetaNetX MNXR101794.
- Nonanoate [extracellular space] -> Nonanoate [periplasm]. Nonanoate transport via diffusion  extracellular to periplasm, encoded by PLDIME_00453.
- Octadecanoate (n-C18:0) [extracellular space] -> Octadecanoate (n-C18:0) [periplasm]. Octadecanoate transport via facilitated irreversible diffusion (extracellular to periplasm), encoded by PLDIME_00453. Rhea 39807, 39808; MetaNetX MNXR99109.
- Octadecenoate (n-C18:1) [extracellular space] -> Octadecenoate (n-C18:1) [periplasm]. Octadecenoate (n-C18:1) transport via facilitated irreversible diffusion (extracellular to periplasm), encoded by PLDIME_00453. Rhea 33655, 33656; MetaNetX MNXR99110.
- Oxalate [extracellular space] <-> Oxalate [periplasm]. Oxalate:Formate antiporter (extracellular to periplasm), encoded by PLDIME_00853 or PLDIME_03836. MetaNetX MNXR102238.
- Phenylethyl alcohol [extracellular space] <-> Phenylethyl alcohol [periplasm]. Phenylethanol transport difusion, no gene assigned.
- Pentanesulfonate [extracellular space] <-> Pentanesulfonate [periplasm]. Pentasulfonate transport via diffusion  extracellular to periplasm, encoded by PLDIME_02448. MetaNetX MNXR102485.
- 10 Phenyldecanoic acid [extracellular space] -> 10 Phenyldecanoic acid [periplasm]. 1  Phenyldecanoic acid transport via diffusion  extracellular to periplasm, encoded by PLDIME_00453.
- 7 Phenylheptanoic acid [extracellular space] -> 7 Phenylheptanoic acid [periplasm]. 7 Phenylheptanoic acid transport via diffusion  extracellular to periplasm, encoded by PLDIME_00453.
- 6 Phenylhexanoic acid [extracellular space] -> 6 Phenylhexanoic acid [periplasm]. 6 Phenylhexanoic transport via diffusion  extracellular to periplasm, encoded by PLDIME_00453.
- H+ [periplasm] + Protoheme [extracellular space] -> H+ [cytosol] + Protoheme [periplasm]. Heme ton dependend transport system  extracellular to periplasm, encoded by PLDIME_02311 and PLDIME_02312 and PLDIME_02313 and PLDIME_03545.
- 9 Phenylnonanoic acid [extracellular space] -> 9 Phenylnonanoic acid [periplasm]. 9 Phenylnonanoic acid transport via diffusion  extracellular to periplasm, encoded by PLDIME_00453.
- 8 Phenyloctanoic acid [extracellular space] -> 8 Phenyloctanoic acid [periplasm]. 8 Phenyloctanoic acid transport via diffusion  extracellular to periplasm, encoded by PLDIME_00453.
- 5 phenylvaleric acid [extracellular space] -> 5 phenylvaleric acid [periplasm]. 5 Phenylvaleric acid transport via diffusion  extracellular to periplasm, encoded by PLDIME_00453.
- Diphosphate [extracellular space] <-> Diphosphate [periplasm]. Diphosphate transporter  periplasm, no gene assigned.
- Pentanoate [extracellular space] <-> Pentanoate [periplasm]. Pentanoate transport via diffusion (extracellular to periplasm), encoded by PLDIME_00853 or PLDIME_03836. MetaNetX MNXR103320.
- Petroselaidic acid [extracellular space] -> Petroselaidic acid [periplasm]. 6E  Octadec 6 enoic acid transport via facilitated irreversible diffusion  extracellular to periplasm, encoded by PLDIME_00453.
- P-methyltoluene [extracellular space] <-> P-methyltoluene [periplasm]. P xylene  outer membrane porin transport, no gene assigned. MetaNetX MNXR103388.
- (R)-3-Hydroxybutanoate [periplasm] <-> (R)-3-Hydroxybutanoate [extracellular space]. R 3 Hydroxy acid transport diffusion C40  extracellular to periplasm, no gene assigned.
- 3 hydroxyheptanoic acid [periplasm] <-> 3 hydroxyheptanoic acid [extracellular space]. R 3 Hydroxy acid transport diffusion C70  extracellular to periplasm, no gene assigned.
- 3 Hydroxyphenylbutanoic acid [periplasm] <-> 3 Hydroxyphenylbutanoic acid [extracellular space]. R 3 Hydroxyphenyl acid transport diffusion C40  extracellularperiplasm, no gene assigned.
- 3 Hydroxy 7 phenylheptanoic acid [periplasm] <-> 3 Hydroxy 7 phenylheptanoic acid [extracellular space]. R 3 Hydroxyphenyl acid transport diffusion C70  extracellularperiplasm, no gene assigned.
- 3 Hydroxy 8 phenyloctanoic acid [periplasm] <-> 3 Hydroxy 8 phenyloctanoic acid [extracellular space]. R 3 Hydroxyphenyl acid transport diffusion C80  extracellularperiplasm, no gene assigned.
- H+ [periplasm] + Salmochelin-S4-Fe-III [extracellular space] -> H+ [cytosol] + Salmochelin-S4-Fe-III [periplasm]. Salmochelin S4 Fe III transport via ton system extracellular, encoded by (PLDIME_03517 and PLDIME_03518) or (PLDIME_03517 and PLDIME_03518 and PLDIME_03738) or (PLDIME_03517 and PLDIME_03518 and PLDIME_04326) or (PLDIME_03518 and PLDIME_04328 and PLDIME_04330) or (PLDIME_03518 and PLDIME_03738 and PLDIME_04328 and PLDIME_04330). MetaNetX MNXR104258.
- H+ [periplasm] + Siroheme [extracellular space] -> H+ [cytosol] + Siroheme [periplasm]. Siroheme ton dependend transport system  extracellular to periplasm, encoded by PLDIME_02311 and PLDIME_02312 and PLDIME_02313 and PLDIME_03545.
- Trans 4 Hydroxycinnamate [extracellular space] <-> Trans 4 Hydroxycinnamate [periplasm]. T4HCINNM transport via diffusion  extracellular to periplasm, no gene assigned. MetaNetX MNXR104662.
- 2 4 6 Trinitrotoluene [extracellular space] -> 2 4 6 Trinitrotoluene [periplasm]. Trinitrotoluene transport via diffusion  extracellular to periplasm  irreversible, no gene assigned.
- Toluene [extracellular space] <-> Toluene [periplasm]. Toluene  outer membrane porin transport, encoded by PLDIME_00853 or PLDIME_03836. MetaNetX MNXR104917.
- Tetradecanoate (n-C14:0) [extracellular space] -> Tetradecanoate (n-C14:0) [periplasm]. Tetradecanoate transport via facilitated irreversible diffusion (extracellular to periplasm), encoded by PLDIME_00453. MetaNetX MNXR99092.
- Tetradecenoate (n-C14:1) [extracellular space] -> Tetradecenoate (n-C14:1) [periplasm]. Tetradecenoate transport via facilitated irreversible diffusion (extracellular to periplasm), encoded by PLDIME_00453. MetaNetX MNXR99096.
- H+ [periplasm] + Tetracycline [periplasm] -> H+ [cytosol] + Tetracycline [extracellular space]. Tetracycline transport via TolC system, encoded by (PLDIME_00798 and PLDIME_00799 and PLDIME_00800) or (PLDIME_01247 and PLDIME_01248 and PLDIME_01249) or (PLDIME_01638 and PLDIME_04808 and PLDIME_04809). MetaNetX MNXR104977.
- Uridine [extracellular space] <-> Uridine [periplasm]. Uridine transport via diffusion (extracellular to periplasm), encoded by PLDIME_00113 or PLDIME_00114. MetaNetX MNXR105165.
- Vaccenic acid [extracellular space] -> Vaccenic acid [periplasm]. Vacenic acid  transport via  extracellular to periplasm, encoded by PLDIME_00453.
- Vanillate [extracellular space] <-> Vanillate [periplasm]. Vanillate transport via diffusion  extracellular to periplasm, encoded by PLDIME_00801. MetaNetX MNXR105194.
- Novobiocin [extracellular space] <-> Novobiocin [periplasm]. Novobiocin transport via diffusion (extracellular to periplasm), spontaneous (no gene). Rhea 35175, 35176; MetaNetX MNXR102008.
- H+ [periplasm] + Novobiocin [periplasm] -> H+ [cytosol] + Novobiocin [extracellular space]. Novobiocin transport via TolC system, encoded by PLDIME_01638 and PLDIME_04808 and PLDIME_04809. MetaNetX MNXR102009.